Fatty acid biosynthesis in Faecalitalea cylindroides T2-87
Subsystem of 717960.3 (emmamglass/PATHGENN), a genome-scale metabolic model of Faecalitalea cylindroides T2-87. It holds 33 reactions and 13 genes.
The model file names no subsystems; reactions are grouped by the subsystem or pathway that their identifiers have in BiGG, VMH, KEGG or MetaCyc, so a group may be only a fragment of its pathway.
The model names genes by KEGG entries, such as euc:EC1_01270. These are probably homologs, not this organism's own genes.

1. (3R)-3-Hydroxypalmitoyl-[acyl-carrier-protein]:NADP+ oxidoreductase (rxn31257_c), EC 1.1.1.100, 2.3.1.85, 2.3.1.86
   R-3-hydroxypalmitoyl-acyl-carrierprotein- + NADP + 2 H+ <-> 3-oxohexadecanoyl-acp + NADPH  (cytosol)
   Genes: euc:EC1_01270 or euc:EC1_01390 or bip:Bint_0869 or fro:AALO17_13890

2. 3-oxoacyl-[acyl-carrier-protein] synthase (rxn31276_c), EC 2.3.1.179, 2.3.1.180, 2.3.1.41
   Myristoyl-ACP + Malonyl-acyl-carrierprotein- <-> CO2 + 3-oxohexadecanoyl-acp + ACP  (cytosol)
   Genes: euc:EC1_01260

3. 3-oxo-hexanoyl-[acyl-carrier protein] synthase (rxn38482_c), EC 2.3.1.179, 2.3.1.180, 2.3.1.41
   Malonyl-acyl-carrierprotein- + Butyryl-ACP <-> ACP + CO2 + 3-Oxohexanoyl-[acp]  (cytosol)
   Genes: euc:EC1_01260

4. 3-Hydroxyhexanoyl-[Acyl-Carrier Protein] Reductase (rxn38484_c), EC 1.1.1.100, 2.3.1.85, 2.3.1.86
   D-3-Hydroxyhexanoyl-[acp] + NADP <-> 3-Oxohexanoyl-[acp] + NADPH  (cytosol)
   Genes: euc:EC1_01270 or euc:EC1_01390 or bip:Bint_0869 or fro:AALO17_13890

5. 3-oxo-decanoyl-[acyl-carrier protein] synthase (rxn38486_c), EC 2.3.1.179, 2.3.1.180, 2.3.1.41
   Octanoyl-ACP + Malonyl-acyl-carrierprotein- <-> CO2 + 3-oxodecanoyl-acp + ACP  (cytosol)
   Genes: euc:EC1_01260

6. (3R)-3-Hydroxydecanoyl-[acyl-carrier-protein]:NADP+ oxidoreductase (rxn31255_c), EC 1.1.1.100, 2.3.1.85, 2.3.1.86
   (R)-3-Hydroxydecanoyl-[acyl-carrier protein] + NADP <-> 3-oxodecanoyl-acp + NADPH + H+  (cytosol)
   Genes: euc:EC1_01270 or euc:EC1_01390 or bip:Bint_0869 or fro:AALO17_13890

7. Beta-Ketoacyl-Acp Synthetase (rxn38490_c), EC 2.3.1.179, 2.3.1.180, 2.3.1.41
   Dodecanoyl-ACP + Malonyl-acyl-carrierprotein- <-> CO2 + 3-oxotetradecanoyl-acp + ACP  (cytosol)
   Genes: euc:EC1_01260

8. 3-Oxo-Meristoyl-[Acyl-Carrier Protein] Reductase (rxn38492_c), EC 1.1.1.100, 2.3.1.85, 2.3.1.86
   HMA + NADP <-> 3-oxotetradecanoyl-acp + NADPH  (cytosol)
   Genes: euc:EC1_01270 or euc:EC1_01390 or bip:Bint_0869 or fro:AALO17_13890

9. 3-oxo-octanoyl-[acyl-carrier protein] synthase (rxn38485_c), EC 2.3.1.179, 2.3.1.180, 2.3.1.41
   H+ + Hexanoyl-ACP + Malonyl-acyl-carrierprotein- <-> CO2 + 3-oxooctanoyl-acp + ACP  (cytosol)
   Genes: euc:EC1_01260

10. (3R)-3-Hydroxyoctanoyl-[acyl-carrier-protein]:NADP+ oxidoreductase (rxn31256_c), EC 1.1.1.100, 2.3.1.85, 2.3.1.86
   (R)-3-Hydroxyoctanoyl-[acyl-carrier protein] + NADP <-> 3-oxooctanoyl-acp + NADPH + H+  (cytosol)
   Genes: euc:EC1_01270 or euc:EC1_01390 or bip:Bint_0869 or fro:AALO17_13890

11. Acetoacetyl-[Acyl-Carrier Protein] Synthase (rxn37965_c), EC 2.3.1.179, 2.3.1.180, 2.3.1.41
   Acetyl-ACP + Malonyl-acyl-carrierprotein- <-> CO2 + Acetoacetyl-ACP + ACP  (cytosol)
   Genes: euc:EC1_01260

12. (3R)-3-Hydroxybutanoyl-[acyl-carrier protein]:NADP+ oxidoreductase (rxn31254_c), EC 1.1.1.100, 2.3.1.85, 2.3.1.86
   (R)-3-Hydroxybutanoyl-[acyl-carrier protein] + NADP <-> Acetoacetyl-ACP + NADPH  (cytosol)
   Genes: euc:EC1_01270 or euc:EC1_01390 or bip:Bint_0869 or fro:AALO17_13890

13. 3-oxo-dodecanoyl-[acyl-carrier protein] synthase (rxn38487_c), EC 2.3.1.179, 2.3.1.180, 2.3.1.41
   Decanoyl-ACP + Malonyl-acyl-carrierprotein- <-> CO2 + 3-oxododecanoyl-acp + ACP  (cytosol)
   Genes: euc:EC1_01260

14. 3-Oxo-Dodecanoyl-[Acyl-Carrier Protein] Reductase (rxn38489_c), EC 1.1.1.100, 2.3.1.85, 2.3.1.86
   D-3-Hydroxydodecanoyl-[acp] + NADP <-> 3-oxododecanoyl-acp + NADPH  (cytosol)
   Genes: euc:EC1_01270 or euc:EC1_01390 or bip:Bint_0869 or fro:AALO17_13890

15. 3-Oxoacyl-[Acyl-Carrier-Protein] Synthase Homolog (rxn30096_c), EC 2.3.1.-, 2.3.1.179, 2.3.1.41
   H+ + hexadecanoyl-acp + Malonyl-acyl-carrierprotein- <-> 3-Oxostearoyl-[acp] + CO2 + ACP  (cytosol)
   Genes: euc:EC1_01260

16. FabD (rxn30156_c), EC 2.3.1.39, 2.3.1.85, 2.3.1.86
   H+ + Malonyl-CoA + ACP <-> CoA + Malonyl-acyl-carrierprotein-  (cytosol)
   Genes: euc:EC1_01280

17. acetyl-CoA:[acyl-carrier-protein] S-acetyltransferase (rxn05349_c), EC 2.3.1.179, 2.3.1.180, 2.3.1.38
   Acetyl-CoA + ACP -> CoA + Acetyl-ACP  (cytosol)

18. 2enoyl-acp reductase (c4:0) (rxn31253_c), EC 1.3.1.9, 2.3.1.86
   Butyryl-ACP + NAD <-> But-2-enoyl-[acyl-carrier protein] + NADH + 2 H+  (cytosol)
   Genes: euc:EC1_01300

19. Crotonoyl-[Acyl-Carrier-Protein] Hydratase (rxn31321_c), EC 4.2.1.58
   (R)-3-Hydroxybutanoyl-[acyl-carrier protein] <-> H2O + But-2-enoyl-[acyl-carrier protein]  (cytosol)
   Genes: euc:EC1_01250

20. C-acyltransferase(decarboxylating, oxoacyl- and enoyl-reducing) (rxn31275_c), EC 1.3.1.9, 2.3.1.86
   Myristoyl-ACP + NAD <-> (2E)-Tetradecenoyl-[acp] + NADH + 2 H+  (cytosol)
   Genes: euc:EC1_01300

21. Fatty-Acid Synthase (rxn31326_c), EC 2.3.1.85, 2.3.1.86, 4.2.1.59
   HMA <-> H2O + (2E)-Tetradecenoyl-[acp]  (cytosol)
   Genes: euc:EC1_01250

22. Trans Dodec-2-Enoyl-[Acp] Reductase (rxn25749_c), EC 1.3.1.9, 2.3.1.86
   Dodecanoyl-ACP + NAD <-> (2E)-Dodecenoyl-[acp] + NADH + 2 H+  (cytosol)
   Genes: euc:EC1_01300

23. Fatty-Acid Synthase (rxn31325_c), EC 2.3.1.85, 2.3.1.86, 4.2.1.58
   D-3-Hydroxydodecanoyl-[acp] <-> H2O + (2E)-Dodecenoyl-[acp]  (cytosol)
   Genes: euc:EC1_01250

24. 2enoyl-acp reductase (c16:0) (rxn31277_c), EC 1.3.1.9, 2.3.1.86
   hexadecanoyl-acp + NAD <-> (2E)-Hexadecenoyl-[acp] + NADH + H+  (cytosol)
   Genes: euc:EC1_01300

25. Fatty-Acid Synthase (rxn31327_c), EC 2.3.1.85, 2.3.1.86, 4.2.1.61
   2 H+ + R-3-hydroxypalmitoyl-acyl-carrierprotein- <-> H2O + (2E)-Hexadecenoyl-[acp]  (cytosol)
   Genes: euc:EC1_01250

26. Trans Oct-2-Enoyl-[Acp] Reductase (rxn25746_c), EC 1.3.1.9, 2.3.1.86
   Octanoyl-ACP + NAD <-> (2E)-Octenoyl-[acp] + NADH + H+  (cytosol)
   Genes: euc:EC1_01300

27. Fatty-Acid Synthase (rxn31323_c), EC 2.3.1.85, 2.3.1.86, 4.2.1.58
   (R)-3-Hydroxyoctanoyl-[acyl-carrier protein] <-> H2O + (2E)-Octenoyl-[acp]  (cytosol)
   Genes: euc:EC1_01250

28. 2enoyl-acp reductase (c10:0) (rxn31272_c), EC 1.3.1.9, 2.3.1.86
   Decanoyl-ACP + NAD <-> (2E)-Decenoyl-[acp] + NADH + 2 H+  (cytosol)
   Genes: euc:EC1_01300

29. Fatty-Acid Synthase (rxn31324_c), EC 2.3.1.85, 2.3.1.86, 4.2.1.58
   (R)-3-Hydroxydecanoyl-[acyl-carrier protein] <-> H2O + H+ + (2E)-Decenoyl-[acp]  (cytosol)
   Genes: euc:EC1_01250

30. Trans Hex-2-Enoyl-[Acp]-Reductase (rxn25745_c), EC 1.3.1.9, 2.3.1.86
   Hexanoyl-ACP + NAD <-> (2E)-Hexenoyl-[acp] + NADH + H+  (cytosol)
   Genes: euc:EC1_01300

31. Fatty-Acid Synthase (rxn31322_c), EC 2.3.1.85, 2.3.1.86, 4.2.1.58
   D-3-Hydroxyhexanoyl-[acp] <-> H2O + (2E)-Hexenoyl-[acp]  (cytosol)
   Genes: euc:EC1_01250

32. ACCOACr (rxn38011_c), EC 6.4.1.2
   ATP + Acetyl-CoA + H2CO3 -> Malonyl-CoA + ADP + Phosphate + H+  (cytosol)
   Genes: euc:EC1_01330 or euc:EC1_01340 or euc:EC1_01320 or euc:EC1_01350

33. Acyl-Coenzyme A Ligase (rxn37337_c), EC 6.2.1.3
   ATP + CoA + Palmitate -> PPi + AMP + H+ + Palmitoyl-CoA  (cytosol)
   Genes: cdy:F3K33_18190